One subsystem of Path2Models BMID000000141349, a genome-scale metabolic model of Clostridium acetobutylicum DSM 1731: 6 reactions.
The model assigns no subsystems; reactions are grouped by the KEGG pathway of their KEGG reaction, so a group may be only a fragment of its pathway. Arrows are two-way because the pipeline did not curate directions.

- H2O + 3-Hydroxy-5,9,17-trioxo-4,5:9,10-disecoandrosta-1(10),2-dien-4-oate <-> H(+) + 2-Hydroxy-cis-hex-2,4-dienoate + 9,17-dioxo-1,2,3,4,10,19-hexanorandrostan-5-oate in the intracellular. 4,5:9,10-diseco-3-hydroxy-5,9,17-trioxoandrosta-1(10),2-diene-4-oate hydrolase ( (2Z,4Z)-2-hydroxyhexa-2,4-dienoate-forming) (EC 3.7.1.17), no gene assigned.
- H(+) + 3-Hydroxy-5,9,17-trioxo-4,5:9,10-disecoandrosta-1(10),2-dien-4-oate <-> 3,4-dihydroxy-9,10-secoandrosta-1,3,5(10)-triene-9,17-dione + dioxygen in the intracellular. 3,4-Dihydroxy-9,10-secoandrosta-1,3,5(10)-triene-9,17-dione:oxygen 4,5-oxidoreductase (decyclizing) (EC 1.13.11.25), no gene assigned.
- H(+) + H2O + 3,4-dihydroxy-9,10-secoandrosta-1,3,5(10)-triene-9,17-dione + flavin mononucleotide <-> FMNH2 + dioxygen + 3-hydroxy-9,10-secoandrosta-1,3,5(10)-triene-9,17-dione in the intracellular. 3-hydroxy-9,10-secoandrosta-1,3,5(10)-triene-9,17-dione,FMNH2:oxygen oxidoreductase (EC 1.14.14.12), no gene assigned.
- 3-hydroxy-9,10-secoandrosta-1,3,5(10)-triene-9,17-dione <-> 9alpha-hydroxyandrosta-1,4-diene-3,17-dione in the intracellular. R09885, no gene assigned.
- H2O + 9alpha-hydroxyandrosta-1,4-diene-3,17-dione + NAD(+) <-> H(+) + NADH(2-) + androsta-1,4-diene-3,17-dione + dioxygen in the intracellular. androsta-1,4-diene-3,17-dione,NADH:oxygen oxidoreductase (9alpha-hydroxylating) (EC 1.14.13.142), no gene assigned.
- androstenedione + an oxidized electron acceptor <-> AH2 + androsta-1,4-diene-3,17-dione in the intracellular. androstenedione:acceptor Delta1-oxidoreductase (EC 1.3.99.4), no gene assigned.

Subsystem: Steroid degradation